28080.85 (emmamglass/PATHGENN), a genome-scale metabolic model of Campylobacter upsaliensis: subsystems with one or two reactions
The model file names no subsystems; reactions are grouped by the subsystem or pathway that their identifiers have in BiGG, VMH, KEGG or MetaCyc, so a group may be only a fragment of its pathway.
Identifiers like cux:CUP3940_1062 are KEGG genes, often of other species, which seem to stand in for this genome's matching genes.

Synthesis and degradation of ketone bodies
1. Succinyl-Coa:Acetoacetate Coa-Transferase (rxn00290_c), EC 2.8.3.5
   Acetoacetate + Succinyl-CoA <-> Succinate + Acetoacetyl-CoA  (cytosol)
   Genes: cux:CUP3940_1062 or cux:CUP3940_1063 or bfv:C628_06315

C5-Branched dibasic acid metabolism
1. cis-Aconitate carboxy-lyase (rxn01605_c), EC 4.1.1.6
   cis-Aconitate + H+ -> Itaconate + CO2  (cytosol)
   Genes: span:AWL63_01670
2. Itaconate--CoA ligase (ADP-forming) (rxn30152_c), EC 6.2.1.5
   ATP + CoA + Itaconate <-> Itaconyl-CoA + ADP + Phosphate  (cytosol)
   Genes: cux:CUP3940_0790 or cux:CUP3940_0791

base-degraded thiamine salvage
1. 4-amino-5-aminomethyl-2-methylpyrimidine aminohydrolase (rxn16839_c), EC 3.5.99.2
   NH3 + Toxopyrimidine -> (4-amino-2-methylpyrimidin-5-yl)methanaminium + H2O + H+  (cytosol)
   Genes: cux:CUP3940_0970

Fluorobenzoate degradation
1. 5-fluoromuconolactone lactonohydrolase (rxn07908_c), EC 3.1.1.45
   5-Fluoromuconolactone + H2O <-> F- + 2 H+ + Maleylacetate  (cytosol)
   Genes: xba:C7S18_18470 or lgl:AO203_08880
2. 4-fluoromuconolactone lactonohydrolase (rxn07909_c), EC 3.1.1.45
   4-Fluoromuconolactone + H2O <-> 2 H+ + F- + Maleylacetate  (cytosol)
   Genes: xba:C7S18_18470 or lgl:AO203_08880

Toluene degradation
1. Dienelactone Hydrolase (rxn16084_c), EC 3.1.1.45
   2-Chloro-5-methyl-cis-dienelactone + H2O <-> 2-Chloro-5-methylmaleylacetate + H+  (cytosol)
   Genes: xba:C7S18_18470 or lgl:AO203_08880
2. Dienelactone Hydrolase (rxn16082_c), EC 3.1.1.45
   3-Chloro-2-methylmaleylacetate + H+ -> 3-Chloro-2-methyldienelactone + H2O  (cytosol)
   Genes: xba:C7S18_18470 or lgl:AO203_08880

Steroid biosynthesis
1. R07481 (rxn28277_c), EC 2.1.1.41
   Cycloartenol + S-Adenosyl-L-methionine <-> 24-Methylenecycloartanol + S-Adenosyl-homocysteine + H+  (cytosol)
   Genes: aev:EI546_13790
2. S-Adenosyl-L-Methionine:Zymosterol C-Methyltransferase (rxn32025_c), EC 2.1.1.41
   Zymosterol + S-Adenosyl-L-methionine -> Fecosterol + S-Adenosyl-homocysteine + H+  (cytosol)
   Genes: aev:EI546_13790

Inositol phosphate metabolism
1. scyllo-inositol:NADP+ oxidoreductase (rxn16801_c), EC 1.1.1.-, 1.1.1.371
   scyllo-Inositol + NADP <-> 2-Inosose + NADPH + H+  (cytosol)
   Genes: falb:HYN59_05440

molybdenum cofactor biosynthesis
1. ATP:molybdopterin adenylyltransferase (rxn16574_c), EC 2.7.7.75
   Molybdopterin + ATP <-> 5'-O-{[({[(5aR,8R,9aR)-2-amino-4-oxo-6-sulfanyl-7-sulfido-3,5,5a,8,9a,10-hexahydro-4H-pyrano[3,2-g]pteridin-8-yl]methoxy}phosphinato)oxy]phosphinato}adenosine + PPi  (cytosol)
   Genes: cux:CUP3940_0815
2. Adenylyl-Molybdopterin:Molybdate Molybdate Transferase (Amp-Forming) (rxn16583_c), EC 2.10.1.1
   Molybdate + 5'-O-{[({[(5aR,8R,9aR)-2-amino-4-oxo-6-sulfanyl-7-sulfido-3,5,5a,8,9a,10-hexahydro-4H-pyrano[3,2-g]pteridin-8-yl]methoxy}phosphinato)oxy]phosphinato}adenosine + H+ <-> Mo-molybdopterin + H2O + AMP  (cytosol)
   Genes: cux:CUP3940_1494 or fpl:Ferp_1948 or iva:Isova_2221 or cux:CUP3940_0656 or pds:CAY62_06185

Biosynthesis of unsaturated fatty acids
1. rxn07573 (rxn07573_c), EC 1.1.1.-
   3-Oxostearoyl-CoA + NADPH + H+ <-> 3-Hydroxystearoyl-CoA + NADP  (cytosol)
   Genes: cux:CUP3940_0189 or cux:CUP3940_1020 or pmx:PERMA_1399

D-Arginine and D-ornithine metabolism
1. D-Arginine:2-oxoglutarate aminotransferase (rxn06281_c), EC 2.6.1.21
   D-Arginine + 2-Oxo acid <-> 2-Oxo-5-guanidinopentanoate + D-Amino acid  (cytosol)
   Genes: cux:CUP3940_0544
2. D-Ornithine:2-oxoglutarate aminotransferase (rxn06168_c), EC 2.6.1.21
   D-Ornithine + 2-Oxo acid <-> 2-Oxo-5-aminovalerate + D-Amino acid  (cytosol)
   Genes: cux:CUP3940_0544

Lysine degradation
1. D-Lysine:2-oxocarboxylate aminotransferase (rxn11968_c), EC 2.6.1.21
   D-Lysine + 2-Oxo acid <-> 2-Oxo-6-aminocaproate + D-Amino acid  (cytosol)
   Genes: cux:CUP3940_0544

Kdo transfer to lipid IVA III (Chlamydia)
1. Cmp-3-Deoxy-D-Manno-Oct-2-Ulosonate:(Kdo)2-Lipid Iva 3-Deoxy-D-Manno-Oct-2-Ulosonate Transferase [(2->8) Glycosidic Bond-Forming] (rxn16607_c), EC 2.4.99.14
   CMP-KDO + kdo2-lipid iva <-> Kdo3-lipid IVA + CMP + H+  (cytosol)
   Genes: aace:A0U92_05830 or cux:CUP3940_0950 or hhl:Halha_2401

Drug metabolism - other enzymes
1. 6-thioinosine 5'-monophosphate:NAD+ oxidoreductase (rxn11768_c), EC 1.1.1.205
   6-Thioinosine 5'-monophosphate + H2O + NAD <-> 6-Thioxanthine 5'-monophosphate + NADH + H+  (cytosol)
   Genes: cux:CUP3940_0436 or net:Neut_2250
2. 6-Thioxanthine 5'-Monophosphate:L-Glutamine Amido-Ligase (Amp-Forming) (rxn11772_c), EC 6.3.5.2
   L-Glutamine + 6-Thioxanthine 5'-monophosphate + H2O + ATP <-> 6-Thioguanosine monophosphate + PPi + AMP + L-Glutamate + 3 H+  (cytosol)
   Genes: cux:CUP3940_1252

Pentose and glucuronate interconversions
1. D-Altronate Hydro-Lyase (2-Dehydro-3-Deoxy-D-Gluconate-Forming) (rxn01122_c), EC 4.2.1.7
   D-Altronate -> 2-keto-3-deoxygluconate + H2O  (cytosol)
   Genes: cjs:CJS3_0475
2. GALU (rxn38117_c), EC 2.7.7.9
   UTP + Glucose-1-phosphate <-> PPi + UDP-glucose  (cytosol)
   Genes: cux:CUP3940_0022

beta-Alanine metabolism
1. L-Aspartate 1-Carboxy-Lyase (Beta-Alanine-Forming) (rxn00346_c), EC 4.1.1.11, 4.1.1.15
   L-Aspartate + H+ -> beta-Alanine + CO2  (cytosol)
   Genes: hey:MWE_1561 or cux:CUP3940_0570
2. Pantoate:Beta-Alanine Ligase (Amp-Forming) (rxn35352_c), EC 6.3.2.1
   Pantoate + ATP + beta-Alanine -> PAN + PPi + AMP + 2 H+  (cytosol)
   Genes: cux:CUP3940_0856

Phosphonate and phosphinate metabolism
1. Phosphoenolpyruvate 2,3-phosphonomutase (rxn00462_c), EC 5.4.2.9
   3-Phosphonopyruvate -> Phosphoenolpyruvate + H+  (cytosol)
   Genes: nio:NITINOP_0319

Benzoate degradation
1. 4-Carboxymuconolactone carboxy-lyase (rxn02483_c), EC 4.1.1.44
   4-Carboxymuconolactone + H+ -> 3-oxoadipate-enol-lactone + CO2  (cytosol)
   Genes: hhm:BN341_12140
2. 4-oxalocrotonate tautomerase (rxn02788_c), EC 5.3.2.-, 5.3.2.6
   2-Hydroxymuconate <-> 4-Oxalocrotonate  (cytosol)
   Genes: cux:CUP3940_1418 or cux:CUP3940_0211

Chloroalkane and chloroalkene degradation
1. Reduced Ferredoxin:Acetylene Oxidoreductase (Atp-Hydrolysing) (rxn06926_c), EC 1.18.6.1
   Ethyne + H2O + ATP + H+ + Reducedferredoxin <-> Ethylene + ADP + Phosphate + Oxidizedferredoxin  (cytosol)
   Genes: mae:Maeo_0506
2. cis-3-Chloro-2-propene-1-ol:NAD+ oxidoreductase (rxn14089_c), EC 1.1.1.1
   cis-3-Chloro-2-propene-1-ol + NAD <-> cis-3-Chloroallyl aldehyde + NADH + H+  (cytosol)
   Genes: gtm:GT3921_15795

Phenylpropanoid biosynthesis
1. phenylacrylic acid decarboxylase (rxn02118_c), EC 4.1.1.-
   4-Coumarate + H+ -> 4-Vinylphenol + CO2  (cytosol)
   Genes: cux:CUP3940_1246
2. rxn02415 (rxn02415_c), EC 4.1.1.-
   Caffeate + H+ -> 3,4-Dihydroxystyrene + CO2  (cytosol)
   Genes: cux:CUP3940_1246

S-methyl-5'-thioadenosine degradation III
1. S-Methyl-5'-Thioadenosine Amidohydrolase (rxn16503_c), EC 3.5.4.31
   H2O + H+ + 5-Methylthioadenosine <-> 5'-Deoxy-5'-methylthioinosine + NH3  (cytosol)
   Genes: mja:MJ_1541

Cyanoamino acid metabolism
1. alpha-Aminopropiononitrile aminohydrolase (rxn15410_c), EC 3.5.5.1
   alpha-Aminopropiononitrile + 2 H2O + H+ <-> NH3 + D-Alanine  (cytosol)
   Genes: cux:CUP3940_0438
2. gamma-Amino-gamma-cyanobutanoate aminohydrolase (rxn15274_c), EC 3.5.5.1
   4-Amino-4-cyanobutanoic acid + 2 H2O <-> NH3 + D-Glutamate  (cytosol)
   Genes: cux:CUP3940_0438

Styrene degradation
1. NIT2 (NITRILASE 2) (rxn31354_c), EC 3.5.5.1
   PACT + NH3 -> Benzyl cyanide + 2 H2O + H+  (cytosol)
   Genes: cux:CUP3940_0438
2. Acrylamidase (rxn38278_c), EC 3.5.1.4
   Acrylamide + H2O -> Acrylate + NH3  (cytosol)
   Genes: vei:Veis_0353 or lagg:B0E33_10030

Aminoacyl-tRNA biosynthesis
1. Glu-Trna(Gln):L-Glutamine Amido-Ligase(Adp-Forming) (rxn10534_c), EC 6.3.5.7
   Glu-tRNA(Gln) + H2O + ATP + L-Glutamine <-> Gln-tRNA(Gln) + ADP + Phosphate + L-Glutamate + H+  (cytosol)
   Genes: cux:CUP3940_0435 or cux:CUP3940_0178 or cux:CUP3940_1042
2. Asp-tRNA(Asn):L-glutamine amido-ligase (ADP-forming) (rxn11595_c), EC 6.3.5.6
   Asn-tRNA(Asn) + ADP + Phosphate + L-Glutamate + 2 H+ <-> Asp-tRNA(Asn) + H2O + ATP + L-Glutamine  (cytosol)
   Genes: cux:CUP3940_0435 or cux:CUP3940_0178 or cux:CUP3940_1042

Xylene degradation
1. 2-Hydroxy-5-Methyl-Cis,Cis-Muconate 2-Oxo-5-Methyl-Cis-Muconate Isomerase (rxn03690_c), EC 5.3.2.-
   2-Hydroxy-5-methyl-cis,cis-muconate <-> 2-Oxo-5-methyl-cis-muconate  (cytosol)
   Genes: cux:CUP3940_1418 or cux:CUP3940_0211

Galactose metabolism
1. 4-epimerase (rxn38829_c), EC 5.1.3.2
   UDP-glucose <-> UDP-galactose  (cytosol)
   Genes: cux:CUP3940_1142 or nmz:NMBNZ0533_0083
2. UDP-D-galactopyranose furanomutase (rxn00358_c), EC 5.4.99.9
   UDP-galactose <-> UDP-D-galacto-1,4-furanose  (cytosol)
   Genes: cux:CUP3940_1455

Fatty Acid Degradation
1. Acetyl-Coa C-Acyltransferase, Putative / 3-Ketoacyl-Coa Thiolase, Putative (rxn31210_c), EC 2.3.1.9
   2 Acetyl-CoA <-> CoA + Acetoacetyl-CoA  (cytosol)
   Genes: cux:CUP3940_1064
2. primary_alcohol:NAD+ oxidoreductase (rxn05871_c), EC 1.1.1.1, 1.1.1.71
   1-Alcohol + NAD <-> RCHO + NADH + H+  (cytosol)
   Genes: gtm:GT3921_15795

Fatty acid elongation
1. Acetyl-Coa C-Acyltransferase, Putative / 3-Ketoacyl-Coa Thiolase, Putative (rxn19980_c), EC 2.3.1.16, 2.3.1.9
   Butyryl-CoA + Acetyl-CoA <-> 3-Oxohexanoyl-CoA + CoA  (cytosol)
   Genes: cux:CUP3940_1064

Sphingolipid metabolism
1. Sulfatide sulfohydrolase (rxn06798_c), EC 3.1.6.1, 3.1.6.8
   Sulfatide + H2O <-> Cerebroside + Sulfate + H+  (cytosol)
   Genes: vir:X953_15095

Steroid hormone biosynthesis
1. Estrone 3-sulfate sulfohydrolase (rxn02798_c), EC 3.1.6.1, 3.1.6.2
   Estrone 3-sulfate + H2O -> Estrone + Sulfate + H+  (cytosol)
   Genes: vir:X953_15095

Biosynthesis of ansamycins
1. 1-deoxy-1-imino-D-erythrose 4-phosphate synthase (rxn38499_c), EC 2.2.1.1
   Aminofructose 6-phosphate + ribose-5-phosphate <-> Iminoerythrose 4-phosphate + Sedoheptulose7-phosphate  (cytosol)
   Genes: cux:CUP3940_1440 or cux:CUP3940_1439 or cux:CUP3940_1411

Carbon fixation in photosynthetic organisms
1. Transketolase, Putative (rxn31366_c), EC 2.2.1.1
   D-fructose-6-phosphate + Glyceraldehyde3-phosphate <-> D-Xylulose5-phosphate + D-Erythrose4-phosphate  (cytosol)
   Genes: cux:CUP3940_1440 or cux:CUP3940_1439 or cux:CUP3940_1411
2. Sedoheptulose 1,7-Bisphosphate D-Glyceraldehyde-3-Phosphate-Lyase (rxn31868_c), EC 4.1.2.-, 4.1.2.13
   Glycerone-phosphate + D-Erythrose4-phosphate <-> Sedoheptulose 1,7-bisphosphate  (cytosol)
   Genes: cux:CUP3940_0263

superpathway of (Kdo)2-lipid A biosynthesis
1. D-Arabinose-5-Phosphate Aldose-Ketose-Isomerase (rxn32044_c), EC 5.3.1.13
   D-Ribulose5-phosphate <-> D-Arabinose5-phosphate  (cytosol)
   Genes: cux:CUP3940_0661

Limonene and pinene degradation
1. limonene-1,2-epoxide hydrolase (rxn16224_c), EC 3.3.2.8
   (1R,2R,4S)-1-methyl-4-(prop-1-en-2-yl)cyclohexane-1,2-diol -> (4S)-Limonene-1,2-epoxide + H2O  (cytosol)
   Genes: bvi:Bcep1808_6455
2. limonene-1,2-epoxide hydrolase (rxn04034_c), EC 3.3.2.8
   Limonene-1,2-diol -> Limonene oxide + H2O  (cytosol)
   Genes: bvi:Bcep1808_6455

Metabolism of xenobiotics by cytochrome P450
1. Trichloroethanol:NAD+ oxidoreductase (rxn32682_c), EC 1.1.1.1
   Chloral hydrate + NADH + H+ <-> Trichloroethanol + H2O + NAD  (cytosol)
   Genes: gtm:GT3921_15795

Naphthalene degradation
1. Alcohol:Nad+ Oxidoreductase (rxn31891_c), EC 1.1.1.1
   (2-Naphthyl)methanol + NAD <-> 2-Naphthaldehyde + NADH + H+  (cytosol)
   Genes: gtm:GT3921_15795
2. 1-Hydroxymethylnaphthalene:Nad+ Oxidoreductase (rxn04726_c), EC 1.1.1.1
   1-Naphthalenemethanol + NAD <-> 1-Naphthaldehyde + NADH + H+  (cytosol)
   Genes: gtm:GT3921_15795

Tyrosine metabolism
1. 3,4-Dihydroxyphenylglycolaldehyde Reductase (rxn38318_c), EC 1.1.1.1
   3,4-Dihydroxymandelaldehyde + NADH + H+ <-> 3,4-Dihydroxyphenylethyleneglycol + NAD  (cytosol)
   Genes: gtm:GT3921_15795
2. 3-Fumarylpyruvate Fumarylhydrolase (rxn00801_c), EC 3.7.1.-, 3.7.1.20, 3.7.1.5
   3-Fumarylpyruvate + H2O -> Pyruvate + H+ + Fumarate  (cytosol)
   Genes: grc:GI584_22130

Retinol metabolism
1. Retinol Dehydrogenase (rxn32074_c), EC 1.1.1.1, 1.1.1.105
   Retinol + NAD <-> Retinal + NADH + H+  (cytosol)
   Genes: gtm:GT3921_15795

Butirosin and neomycin biosynthesis
1. FMN reductase (rxn13939_c), EC 1.5.1.-, 1.5.1.29, 1.5.1.38
   NADPH + FMN + H+ <-> NADP + FMNH2  (cytosol)
   Genes: arh:AHiyo8_35660

Taurine and hypotaurine metabolism
1. Acetyl-Coa:Phosphate Acetyltransferase (rxn34298_c), EC 2.3.1.8
   Phosphate + Acetyl-CoA <-> Acetylphosphate + CoA  (cytosol)
   Genes: cux:CUP3940_0851
2. Acetate Kinase (Ec:2.7.2.1) (rxn34299_c), EC 2.7.2.15
   ATP + Acetate <-> ADP + Acetylphosphate  (cytosol)
   Genes: cux:CUP3940_0852

cyanate degradation
1. Carbonic acid hydro-lyase (rxn37640_c), EC 4.2.1.1
   H+ + H2CO3 <-> H2O + CO2  (cytosol)
   Genes: cux:CUP3940_0153

Ether lipid metabolism
1. Plasmanylcholine 2-acylhydrolase (rxn07264_c), EC 3.1.1.4
   1-Radyl-2-acyl-sn-glycero-3-phosphocholine + H2O <-> 1-Alkyl-sn-glycero-3-phosphocholine + Carboxylic acid + H+  (cytosol)
   Genes: cux:CUP3940_1009
2. Plasmenylethanolamine 2-acylhydrolase (rxn07256_c), EC 3.1.1.4
   Plasmenylethanolamine + H2O <-> 1-Alkenylglycerophosphoethanolamine + Carboxylic acid + H+  (cytosol)
   Genes: cux:CUP3940_1009

Caprolactam degradation
1. N-cyclohexylformamide hydro-lyase (rxn04023_c), EC 4.2.1.103
   N-Cyclohexylformamide + H+ <-> Cyclohexyl isocyanide + H2O  (cytosol)
   Genes: rhz:RHPLAN_36830

beta-alanine biosynthesis II
1. Propionate--Coa Ligase (rxn28089_c), EC 6.2.1.1, 6.2.1.17
   ATP + CoA + Propionate -> PPi + AMP + H+ + Propionyl-CoA  (cytosol)
   Genes: cux:CUP3940_1272

pyoverdine I biosynthesis
1. RXN-11126 (rxn21417_c)
   2 N5-formyl-N5-hydroxy-L-ornithine + L-2,4-Diaminobutyrate + L-Glutamate + L-Lysine + L-Arginine + 2 L-Serine + L-Tyrosine + 2 L-Threonine <-> ferribactin + 12 H2O  (cytosol)
2. rxn42091_c
   11 ATP + L-Glutamate + L-Lysine + L-Arginine + 2 L-Serine + L-Tyrosine + 2 L-Threonine + L-2,4-Diaminobutyrate + 2 N5-formyl-N5-hydroxy-L-ornithine <-> H2O + 11 PPi + 11 AMP + 22 H+ + ferribactin  (cytosol)

nitrogen fixation II (flavodoxin)
1. Reduced Flavodoxin:Dinitrogen Oxidoreductase (Atp-Hydrolysing) (rxn20288_c), EC 1.19.6.1
   H2O + ATP + 7 H+ + N2 + 6 Reduced-flavodoxins <-> ADP + Phosphate + 2 NH3 + 6 Oxidized-flavodoxins  (cytosol)

nitrite-dependent anaerobic methane oxidation
1. R09996 (rxn16842_c)
   2 NO <-> O2 + N2  (cytosol)

superpathway of phospholipid biosynthesis I (bacteria)
1. Acyl-Coa:Sn-Glycerol-3-Phosphate 1-O-Acyltransferase (rxn10204_c), EC 2.3.1.15
   strcoa + Glycerol-3-phosphate <-> 1-octadecanoyl-sn-glycerol 3-phosphate + CoA  (cytosol)

L-lysine biosynthesis I
1. L-Aspartate-4-Semialdehyde Hydro-Lyase (Adding Pyruvate And Cyclizing) (rxn01644_c), EC 4.2.1.52
   Pyruvate + L-Aspartate4-semialdehyde -> Dihydrodipicolinate + 2 H2O + H+  (cytosol)

nitrogen fixation I (ferredoxin)
1. NITROGENASE-RXN (rxn20289_c), EC 1.18.6.1
   16 H2O + 16 ATP + N2 + 8 Reduced-ferredoxins <-> 16 ADP + 16 Phosphate + 2 NH3 + 6 H+ + H2 + 8 Oxidized-ferredoxins  (cytosol)

iron reduction and absorption
1. RXN-9458.ce (rxn25583_c)
   2 Fe2+ [extracellular] <-> 2 Fe2+ [cytosol]